One subsystem of lane122s000537_shovill (franciscozorrilla/soil_auxo), a genome-scale metabolic model of an organism or community that the file does not name: 4 reactions and 2 genes.
The model file names no subsystems; reactions are grouped by the subsystem or pathway that their identifiers have in BiGG, VMH, KEGG or MetaCyc, so a group may be only a fragment of its pathway.

1. ALAS
   Glycine + H+ + Succinyl-CoA ⇌ 5-Amino-4-oxopentanoate + CO2 + Coenzyme A  (cytosol)

2. Betaine-aldehyde dehydrogenase, EC 1.2.1.8
   Betaine aldehyde + H2O + Nicotinamide adenine dinucleotide → Glycine betaine + 2 H+ + Nicotinamide adenine dinucleotide - reduced  (cytosol)

3. Glycine-cleavage complex, EC 1.4.4.2
   Glycine + H+ + Lipoylprotein S2X → S Aminomethyldihydrolipoylprotein CH6NS2X + CO2  (cytosol)
   Genes: contig00006_233 and contig00006_234

4. Serine racemase, EC 5.1.1.10, 5.1.1.18
   L-Serine ⇌ D-Serine  (cytosol)

Genes: contig00006_233, contig00006_234

Subsystem: Glycine, serine and threonine metabolism